Pathway: Metabolic pathways - Methylocystis iwaonis (part 6 of 8)
KEGG pathway miwa01100
Organism: Methylocystis iwaonis (Prokaryotes > Bacteria > Alphaproteobacteria > Methylocystis)
Projected from a reference pathway through KEGG orthologs, so not all of it need apply to this organism.

Further reactions:
* 2,5-Dichloro-4-oxohex-2-enedioate <=> 2,5-Dichloro-carboxymethylenebut-2-en-4-olide. 2,5-Dichloro-carboxymethylenebut-2-en-4-olide + H2O <=> 2,5-Dichloro-4-oxohex-2-enedioate (R06835, EC 3.1.1.45). Catalysed by carboxymethylenebutenolidase: SS37A_10650.
* L-Glutamate <=> L-Glutamine. L-Glutamine + H2O <=> L-Glutamate + Ammonia (R00256, EC 3.5.1.2, 6.3.5.5). Catalysed by carbamoyl-phosphate synthase large subunit: carB; carbamoyl-phosphate synthase small subunit: carA; phosphoribosylformylglycinamidine synthase subunit PurQ / glutaminase: purQ.
* L-Glutamate <=> D-Glutamate (R00260, EC 5.1.1.3). Catalysed by glutamate racemase: murI (SS37A_06540).
* 2-Oxoglutarate <=> L-Glutamate. 2 L-Glutamate + NADP+ <=> L-Glutamine + 2-Oxoglutarate + NADPH + H+ (R00114, EC 1.4.1.13). Catalysed by glutamate synthase (NADPH) small chain: gltD.
* L-Glutamate <=> (S)-1-Pyrroline-5-carboxylate. (S)-1-Pyrroline-5-carboxylate + NAD+ + 2 H2O <=> L-Glutamate + NADH + H+ (R00707, EC 1.2.1.88). Catalysed by RHH-type transcriptional regulator, proline utilization regulon repressor / proline dehydrogenase / delta 1-pyrroline-5-carboxylate dehydrogenase: putA.
* 2-Oxoglutarate <=> L-Glutamate. L-Glutamate + NAD+ + H2O <=> 2-Oxoglutarate + Ammonia + NADH + H+ (R00243, EC 1.4.1.2, 1.4.1.3). Catalysed by glutamate dehydrogenase (NAD(P)+): SS37A_31300; glutamate dehydrogenase: SS37A_16000.
* (4R)-4-Hydroxy-2-oxoglutarate <=> L-erythro-4-Hydroxyglutamate. L-erythro-4-Hydroxyglutamate + 2-Oxoglutarate <=> (4R)-4-Hydroxy-2-oxoglutarate + L-Glutamate (R05052, EC 2.6.1.1). Catalysed by aspartate aminotransferase: aatA.
* L-erythro-4-Hydroxyglutamate <=> L-1-Pyrroline-3-hydroxy-5-carboxylate. L-1-Pyrroline-3-hydroxy-5-carboxylate + NAD+ + 2 H2O <=> L-erythro-4-Hydroxyglutamate + NADH + H+ (R04444, EC 1.2.1.88). Catalysed by RHH-type transcriptional regulator, proline utilization regulon repressor / proline dehydrogenase / delta 1-pyrroline-5-carboxylate dehydrogenase: putA.
* L-erythro-4-Hydroxyglutamate <=> L-1-Pyrroline-3-hydroxy-5-carboxylate. L-1-Pyrroline-3-hydroxy-5-carboxylate + NADP+ + 2 H2O <=> L-erythro-4-Hydroxyglutamate + NADPH + H+ (R04445, EC 1.2.1.88). Catalysed by RHH-type transcriptional regulator, proline utilization regulon repressor / proline dehydrogenase / delta 1-pyrroline-5-carboxylate dehydrogenase: putA.
* L-erythro-4-Hydroxyglutamate <=> L-4-Hydroxyglutamate semialdehyde. L-erythro-4-Hydroxyglutamate + NADH + H+ <=> L-4-Hydroxyglutamate semialdehyde + NAD+ + H2O (R05051, EC 1.2.1.88). Catalysed by RHH-type transcriptional regulator, proline utilization regulon repressor / proline dehydrogenase / delta 1-pyrroline-5-carboxylate dehydrogenase: putA.
* Glyoxylate <=> Glycolate. Glycolate + Acceptor <=> Glyoxylate + Reduced acceptor (R00476, EC 1.1.99.14). Catalysed by glycolate dehydrogenase FAD-linked subunit: SS37A_11230; glycolate dehydrogenase FAD-binding subunit: glcE; glycolate dehydrogenase iron-sulfur subunit: SS37A_11250.
* L-Serine + Glyoxylate <=> Glycine + Hydroxypyruvate. L-Serine + Pyruvate <=> Hydroxypyruvate + L-Alanine (R00585, EC 2.6.1.51). Catalysed by alanine-glyoxylate transaminase / serine-glyoxylate transaminase / serine-pyruvate transaminase: SS37A_07110.
* alpha-Aminopropiononitrile <=> Alanine. alpha-Aminopropiononitrile + 2 H2O <=> Alanine + Ammonia (R03542, EC 3.5.5.1). Catalysed by nitrilase: SS37A_37470.
* gamma-Amino-gamma-cyanobutanoate <=> Glutamate. gamma-Amino-gamma-cyanobutanoate + 2 H2O <=> Glutamate + Ammonia (R01887, EC 3.5.5.1). Catalysed by nitrilase: SS37A_37470.
* Acetate <=> Acetyl-CoA. ATP + Acetate + CoA <=> ADP + Acetyl-CoA + Orthophosphate (R00229, EC 6.2.1.13). Catalysed by acetate---CoA ligase (ADP-forming): SS37A_25470.
* Acetate <=> Acetyl adenylate. ATP + Acetate <=> Diphosphate + Acetyl adenylate (R00316, EC 6.2.1.1). Catalysed by acetyl-CoA synthetase: acsA.
* Acetyl adenylate <=> Acetyl-CoA. Acetyl adenylate + CoA <=> AMP + Acetyl-CoA (R00236, EC 6.2.1.1). Catalysed by acetyl-CoA synthetase: acsA.
* Acetaldehyde <=> Acetate. Acetaldehyde + NADP+ + H2O <=> Acetate + NADPH + H+ (R00711, EC 1.2.1.-). Catalysed by aldehyde dehydrogenase: SS37A_09110, SS37A_35590.
* alpha-D-Ribose 1,2-cyclic phosphate 5-phosphate <=> D-Ribose 1,5-bisphosphate. alpha-D-Ribose 1,2-cyclic phosphate 5-phosphate + H2O <=> D-Ribose 1,5-bisphosphate (R10205, EC 3.1.4.55). Catalysed by phosphoribosyl 1,2-cyclic phosphate phosphodiesterase: SS37A_20020.
* (S)-Lactate <=> Lactoyl-CoA. Lactoyl-CoA + Propanoate <=> (S)-Lactate + Propanoyl-CoA (R01449, EC 2.8.3.1). Catalysed by propionate CoA-transferase: SS37A_03050.
* Acetyl phosphate <=> Acetate. Acetyl phosphate + H2O <=> Acetate + Orthophosphate (R00317, EC 3.6.1.7). Catalysed by acylphosphatase: acyP (SS37A_24170).
* Pyruvate <=> Acetyl-CoA. Pyruvate + CoA + NAD+ <=> Acetyl-CoA + CO2 + NADH + H+ (R00209, EC 1.2.1.104). Catalysed by pyruvate dehydrogenase E1 component subunit alpha: pdhA (SS37A_20450); pyruvate dehydrogenase E1 component subunit beta: pdhB (SS37A_20440); dihydrolipoyl dehydrogenase: lpdA1, SS37A_29920; pyruvate dehydrogenase E2 component (dihydrolipoyllysine-residue acetyltransferase): aceF (SS37A_20420).
* Pyruvate <=> L-Cysteine. L-Cysteine + H2O <=> Hydrogen sulfide + Pyruvate + Ammonia (R00782, EC 4.4.1.13). Catalysed by cysteine-S-conjugate beta-lyase: metC.
* L-Cystine <=> Thiocysteine. L-Cystine + H2O <=> Pyruvate + Ammonia + Thiocysteine (R02408, EC 4.4.1.13). Catalysed by cysteine-S-conjugate beta-lyase: metC.
* L-Cysteate <=> 3-Sulfopyruvate. L-Cysteate + 2-Oxoglutarate <=> 3-Sulfopyruvate + L-Glutamate (R02433, EC 2.6.1.1). Catalysed by aspartate aminotransferase: aatA.
* D-Alanine <=> D-Alanyl-D-alanine. ATP + 2 D-Alanine <=> ADP + Orthophosphate + D-Alanyl-D-alanine (R01150, EC 6.3.2.4). Catalysed by D-alanine-D-alanine ligase: ddl (SS37A_27700).
* Pyruvate <=> Mercaptopyruvate. Mercaptopyruvate + Thioredoxin <=> Hydrogen sulfide + Pyruvate + Thioredoxin disulfide (R03105, EC 2.8.1.2). Catalysed by thiosulfate/3-mercaptopyruvate sulfurtransferase: SS37A_29570.
* D-Cysteine <=> Pyruvate. D-Cysteine + H2O <=> Hydrogen sulfide + Ammonia + Pyruvate (R01874, EC 4.4.1.15). Catalysed by D-cysteine desulfhydrase: SS37A_25480.
* Pyruvate <=> Acetate. Pyruvate + Ubiquinone + H2O <=> Acetate + Ubiquinol + CO2 (R03145, EC 1.2.5.1). Catalysed by pyruvate dehydrogenase (quinone): SS37A_39820.
* 3-Sulfinylpyruvate <=> 3-Sulfino-L-alanine. 3-Sulfino-L-alanine + 2-Oxoglutarate <=> 3-Sulfinylpyruvate + L-Glutamate (R02619, EC 2.6.1.1). Catalysed by aspartate aminotransferase: aatA.
* L-Cysteine + [Enzyme]-cysteine <=> [Enzyme]-S-sulfanylcysteine. [Enzyme]-cysteine + L-Cysteine <=> [Enzyme]-S-sulfanylcysteine + L-Alanine (R07460, EC 2.8.1.7). Catalysed by cysteine desulfurase: nifS (SS37A_20620), SS37A_23370.
* Mercaptopyruvate <=> L-Cysteine. L-Cysteine + 2-Oxoglutarate <=> Mercaptopyruvate + Glutamate (R00896, EC 2.6.1.1). Catalysed by aspartate aminotransferase: aatA.
* Phosphoenolpyruvate <=> Pyruvate. Nucleoside triphosphate + Pyruvate <=> NDP + Phosphoenolpyruvate (R02320, EC 2.7.1.40). Catalysed by pyruvate kinase: pykA, SS37A_28990.
* Oxaloacetate <=> L-Aspartate. L-Aspartate + H2O + Oxygen <=> Oxaloacetate + Ammonia + Hydrogen peroxide (R00357, EC 1.4.3.16). Catalysed by L-aspartate oxidase: nadB.
* Glyoxylate <=> Glycolate. Glycolate + NAD+ <=> Glyoxylate + NADH + H+ (R00717, EC 1.1.1.26, 1.1.1.29). Catalysed by glyoxylate reductase: SS37A_03890; glycerate dehydrogenase: SS37A_07120.
* 2-Oxoglutarate <=> Succinyl-CoA. 2-Oxoglutarate + CoA + NAD+ <=> Succinyl-CoA + CO2 + NADH + H+ (R08549, EC 1.2.1.105). Catalysed by 2-oxoglutarate dehydrogenase E1 component: sucA; dihydrolipoyl dehydrogenase: lpdA1, SS37A_29920; 2-oxoglutarate dehydrogenase E2 component (dihydrolipoamide succinyltransferase): SS37A_32520.
* D-Glutamate <=> D-Glutamine. D-Glutamine + H2O <=> D-Glutamate + Ammonia (R01579, EC 3.5.1.2). Catalysed by phosphoribosylformylglycinamidine synthase subunit PurQ / glutaminase: purQ.
* Long-chain acyl-[acyl-carrier protein] <=> 5'-Methylthioadenosine. Acyl-[acyl-carrier protein] + S-Adenosyl-L-methionine <=> Acyl-carrier protein + 5'-Methylthioadenosine + N-Acyl-L-homoserine lactone (R08940, EC 2.3.1.184). Catalysed by acyl homoserine lactone synthase: SS37A_17210.
* 2-Methylpropanoyl-CoA <=> 2-Methylprop-2-enoyl-CoA. 2-Methylpropanoyl-CoA + Acceptor <=> 2-Methylprop-2-enoyl-CoA + Reduced acceptor (R02661, EC 1.3.8.7). Catalysed by acyl-CoA dehydrogenase: acd_2, acd_3.
* 2-Methylprop-2-enoyl-CoA <=> (S)-3-Hydroxyisobutyryl-CoA. 2-Methylprop-2-enoyl-CoA + H2O <=> (S)-3-Hydroxyisobutyryl-CoA (R04224, EC 4.2.1.17). Catalysed by enoyl-CoA hydratase: SS37A_27480; 3-hydroxyacyl-CoA dehydrogenase / enoyl-CoA hydratase / 3-hydroxybutyryl-CoA epimerase: fadB_1.
* (S)-3-Hydroxyisobutyrate <=> (S)-Methylmalonate semialdehyde. (S)-3-Hydroxyisobutyrate + NAD+ <=> (S)-Methylmalonate semialdehyde + NADH + H+ (R05066, EC 1.1.1.31). Catalysed by 3-hydroxyisobutyrate dehydrogenase: mmsB (SS37A_31160).
* (S)-Methylmalonate semialdehyde <=> Propanoyl-CoA. (S)-Methylmalonate semialdehyde + CoA + NAD+ <=> Propanoyl-CoA + CO2 + NADH + H+ (R00935, EC 1.2.1.27). Catalysed by malonate-semialdehyde dehydrogenase (acetylating) / methylmalonate-semialdehyde dehydrogenase: SS37A_31170.
* 2-Methylpropanoyl-CoA <=> [Dihydrolipoyllysine-residue (2-methylpropanoyl)transferase] S-(2-methylpropanoyl)dihydrolipoyllysine. 2-Methylpropanoyl-CoA + Enzyme N6-(dihydrolipoyl)lysine <=> CoA + [Dihydrolipoyllysine-residue (2-methylpropanoyl)transferase] S-(2-methylpropanoyl)dihydrolipoyllysine (R02662, EC 2.3.1.168). Catalysed by 2-oxoisovalerate dehydrogenase E2 component (dihydrolipoyl transacylase): SS37A_31330.
* Phenylpyruvate <=> 2-Hydroxyphenylacetate. Phenylpyruvate + Oxygen <=> 2-Hydroxyphenylacetate + CO2 (R01372, EC 1.13.11.27). Catalysed by 4-hydroxyphenylpyruvate dioxygenase: SS37A_31200.
* 2-Phenylacetamide <=> Phenylacetic acid. 2-Phenylacetamide + H2O <=> Phenylacetic acid + Ammonia (R02540, EC 3.5.1.4). Catalysed by amidase: SS37A_13150.
* 3-Fumarylpyruvate <=> Fumarate + Pyruvate. 3-Fumarylpyruvate + H2O <=> Fumarate + Pyruvate (R01085, EC 3.7.1.20). Catalysed by fumarylpyruvate hydrolase: SS37A_00220.
* L-Phenylalanine <=> Phenethylamine. L-Phenylalanine <=> Phenethylamine + CO2 (R00699, EC 4.1.1.28). Catalysed by aromatic-L-amino-acid/L-tryptophan decarboxylase: SS37A_00210.
* L-Phenylalanine <=> L-Tyrosine. Tetrahydrobiopterin + L-Phenylalanine + Oxygen <=> Dihydrobiopterin + L-Tyrosine + H2O (R01795, EC 1.14.16.1). Catalysed by phenylalanine-4-hydroxylase: phhA (SS37A_30300).
* Itaconate <=> Itaconyl-CoA. ATP + Itaconate + CoA <=> ADP + Orthophosphate + Itaconyl-CoA (R02404, EC 6.2.1.5). Catalysed by succinyl-CoA synthetase alpha subunit: sucD; succinyl-CoA synthetase beta subunit: sucC_2.
* D-Fructose 6-phosphate <=> D-Fructose 1,6-bisphosphate. Diphosphate + D-Fructose 6-phosphate <=> Orthophosphate + D-Fructose 1,6-bisphosphate (R00764, EC 2.7.1.90). Catalysed by ATP-dependent phosphofructokinase / diphosphate-dependent phosphofructokinase: pfp.
* GTP <=> GMP. GTP + H2O <=> GMP + Diphosphate (R00426, EC 3.6.1.9). Catalysed by nucleoside triphosphate diphosphatase: mazG.
* GTP <=> Guanosine 3'-diphosphate 5'-triphosphate. ATP + GTP <=> AMP + Guanosine 3'-diphosphate 5'-triphosphate (R00429, EC 2.7.6.5). Catalysed by GTP diphosphokinase / guanosine-3',5'-bis(diphosphate) 3'-diphosphatase: SS37A_28390.
* Guanosine 3'-diphosphate 5'-triphosphate <=> Guanosine 3',5'-bis(diphosphate). Guanosine 3'-diphosphate 5'-triphosphate + H2O <=> Guanosine 3',5'-bis(diphosphate) + Orthophosphate (R03409, EC 3.6.1.11, 3.6.1.40). Catalysed by exopolyphosphatase / guanosine-5'-triphosphate,3'-diphosphate pyrophosphatase: SS37A_10660, SS37A_16760.
* Guanosine 3',5'-bis(diphosphate) <=> GDP. Guanosine 3',5'-bis(diphosphate) + H2O <=> GDP + Diphosphate (R00336, EC 3.1.7.2). Catalysed by GTP diphosphokinase / guanosine-3',5'-bis(diphosphate) 3'-diphosphatase: SS37A_28390.
* GDP <=> GTP. GTP + Pyruvate <=> GDP + Phosphoenolpyruvate (R00430, EC 2.7.1.40). Catalysed by pyruvate kinase: pykA, SS37A_28990.
* GTP <=> 3',5'-Cyclic GMP. GTP <=> 3',5'-Cyclic GMP + Diphosphate (R00434, EC 4.6.1.1). Catalysed by adenylate cyclase: SS37A_15420, SS37A_35890.
* Guanine <=> GMP. GMP + Diphosphate <=> Guanine + 5-Phospho-alpha-D-ribose 1-diphosphate (R01229, EC 2.4.2.22). Catalysed by xanthine phosphoribosyltransferase: gpt (SS37A_09830).
* Xanthine <=> Xanthosine 5'-phosphate. Xanthosine 5'-phosphate + Diphosphate <=> Xanthine + 5-Phospho-alpha-D-ribose 1-diphosphate (R02142, EC 2.4.2.22). Catalysed by xanthine phosphoribosyltransferase: gpt.
* Xanthosine 5'-phosphate <=> Xanthosine. Xanthosine 5'-phosphate + H2O <=> Xanthosine + Orthophosphate (R02719, EC 3.1.3.5). Catalysed by 5'-nucleotidase: SS37A_15440; 5'/3'-nucleotidase: surE.
* Xanthosine <=> Xanthine. Xanthosine + Orthophosphate <=> Xanthine + alpha-D-Ribose 1-phosphate (R02297, EC 2.4.2.1). Catalysed by purine-nucleoside phosphorylase: deoD.
* dGTP <=> dGMP. dGTP + H2O <=> dGMP + Diphosphate (R01855, EC 3.6.1.-). Catalysed by XTP/dITP diphosphohydrolase: SS37A_09120.
* dGTP <=> Deoxyguanosine. dGTP + H2O <=> Deoxyguanosine + Triphosphate (R01856, EC 3.1.5.1). Catalysed by dGTPase: SS37A_14770, dgt (SS37A_16070).
* Deoxyguanosine <=> dGMP. dGMP + H2O <=> Deoxyguanosine + Orthophosphate (R01968, EC 3.1.3.5, 3.1.3.89). Catalysed by 5'-nucleotidase: SS37A_15440; 5'/3'-nucleotidase: surE; 5'-nucleotidase: SS37A_08560.
* Deoxyguanosine <=> Guanine. Deoxyguanosine + Orthophosphate <=> Guanine + 2-Deoxy-D-ribose 1-phosphate (R01969, EC 2.4.2.1). Catalysed by purine-nucleoside phosphorylase: deoD.
* Dihydrofolate <=> Folate. Dihydrofolate + NAD+ <=> Folate + NADH + H+ (R02235, EC 1.5.1.3). Catalysed by dihydrofolate reductase: folA.
* Folate <=> Tetrahydrofolate. Tetrahydrofolate + 2 NAD+ <=> Folate + 2 NADH + 2 H+ (R00937, EC 1.5.1.3). Catalysed by dihydrofolate reductase: folA.
* Folinic acid <=> 5,10-Methenyltetrahydrofolate. ATP + Folinic acid + H+ <=> ADP + Orthophosphate + 5,10-Methenyltetrahydrofolate (R02301, EC 6.3.3.2). Catalysed by 5-formyltetrahydrofolate cyclo-ligase: SS37A_26760.
* Tetrahydrofolate <=> 10-Formyltetrahydrofolate. L-Methionyl-tRNA + 10-Formyltetrahydrofolate <=> Tetrahydrofolate + N-Formylmethionyl-tRNA (R03940, EC 2.1.2.9). Catalysed by methionyl-tRNA formyltransferase: fmt (SS37A_03670).
* Tetrahydrofolate <=> 5,10-Methenyltetrahydrofolate. 5'-Phosphoribosylglycinamide + 5,10-Methenyltetrahydrofolate + H2O <=> 5'-Phosphoribosyl-N-formylglycinamide + Tetrahydrofolate (R04326, EC 2.1.2.2). Catalysed by phosphoribosylglycinamide formyltransferase 1: purN.
* Folate <=> Tetrahydrofolate. Tetrahydrofolate + 2 NADP+ <=> Folate + 2 NADPH + 2 H+ (R00940, EC 1.5.1.3). Catalysed by dihydrofolate reductase: folA.
* Dihydrofolate <=> Folate. Dihydrofolate + NADP+ <=> Folate + NADPH + H+ (R02236, EC 1.5.1.3). Catalysed by dihydrofolate reductase: folA.
* L-Methionine <=> Methanethiol. O-Acetyl-L-homoserine + Methanethiol <=> L-Methionine + Acetate (R00651, EC 2.5.1.49). Catalysed by O-acetylhomoserine (thiol)-lyase: cysD_2 (SS37A_13170), SS37A_29830.
* Methanethiol <=> Hydrogen sulfide. Methanethiol + Oxygen + H2O <=> Hydrogen sulfide + Formaldehyde + Hydrogen peroxide (R01851, EC 1.8.3.4). Catalysed by methanethiol oxidase: SS37A_26960.
* Thiosulfate <=> Sulfite. Thiosulfate + Cyanide ion <=> Sulfite + Thiocyanate (R01931, EC 2.8.1.1). Catalysed by thiosulfate/3-mercaptopyruvate sulfurtransferase: SS37A_29570.
* Adenosine <=> Adenine. Adenosine + Orthophosphate <=> Adenine + alpha-D-Ribose 1-phosphate (R01561, EC 2.4.2.1). Catalysed by purine-nucleoside phosphorylase: deoD; purine-nucleoside/S-methyl-5'-thioadenosine phosphorylase / adenosine deaminase: SS37A_07310.
* AMP <=> Adenine. AMP + Diphosphate <=> Adenine + 5-Phospho-alpha-D-ribose 1-diphosphate (R00190, EC 2.4.2.7). Catalysed by adenine phosphoribosyltransferase: apt (SS37A_33980).
* ATP <=> AMP. ATP + H2O <=> AMP + Diphosphate (R00087, EC 3.6.1.9). Catalysed by nucleoside triphosphate diphosphatase: mazG.
* ATP <=> 3',5'-Cyclic AMP. ATP <=> 3',5'-Cyclic AMP + Diphosphate (R00089, EC 4.6.1.1). Catalysed by adenylate cyclase: SS37A_15420, SS37A_35890.
* dATP <=> dADP. dATP + Pyruvate <=> dADP + Phosphoenolpyruvate (R01138, EC 2.7.1.40). Catalysed by pyruvate kinase: pykA, SS37A_28990.
* dADP <=> dAMP. ATP + dAMP <=> ADP + dADP (R01547, EC 2.7.4.3). Catalysed by adenylate kinase: SS37A_30680, adk.
* dAMP <=> Deoxyadenosine. dAMP + H2O <=> Deoxyadenosine + Orthophosphate (R02088, EC 3.1.3.5, 3.1.3.89). Catalysed by 5'-nucleotidase: SS37A_15440; 5'/3'-nucleotidase: surE; 5'-nucleotidase: SS37A_08560.
* Deoxyadenosine <=> Adenine. Deoxyadenosine + Orthophosphate <=> Adenine + 2-Deoxy-D-ribose 1-phosphate (R02557, EC 2.4.2.1). Catalysed by purine-nucleoside phosphorylase: deoD.
* Dimethyl sulfone <=> Methanesulfonic acid. Dimethyl sulfone + 2 Reduced FMN + 2 Oxygen <=> Methanesulfonic acid + Formaldehyde + 2 FMN + 2 H2O (R10203, EC 1.14.14.35). Catalysed by dimethylsulfone monooxygenase: SS37A_38230, SS37A_39620.
* Methanesulfonic acid <=> Sulfite. Methanesulfonic acid + Reduced FMN + Oxygen <=> FMN + Sulfite + H2O + Formaldehyde (R10206, EC 1.14.14.34, 1.14.14.5). Catalysed by FMN reductase: msuE_1 (SS37A_38280), msuE_2 (SS37A_39570); alkanesulfonate monooxygenase: ssuD_1 (SS37A_38250), ssuD_2 (SS37A_39600).
* Cob(I)yrinate a,c diamide <=> Adenosyl cobyrinate a,c diamide. Cob(I)yrinate a,c diamide + ATP <=> Adenosyl cobyrinate a,c diamide + Triphosphate (R05220, EC 2.5.1.17). Catalysed by cob(I)alamin adenosyltransferase: SS37A_35270; cob(I)alamin adenosyltransferase: SS37A_27020.
* 1-(5'-Phosphoribosyl)-5-amino-4-imidazolecarboxamide <=> 5-Amino-4-imidazolecarboxyamide. 1-(5'-Phosphoribosyl)-5-amino-4-imidazolecarboxamide + Diphosphate <=> 5-Amino-4-imidazolecarboxyamide + 5-Phospho-alpha-D-ribose 1-diphosphate (R04378, EC 2.4.2.7). Catalysed by adenine phosphoribosyltransferase: apt.
* Hypoxanthine <=> Deoxyinosine. Deoxyinosine + Orthophosphate <=> Hypoxanthine + 2-Deoxy-D-ribose 1-phosphate (R02748, EC 2.4.2.1). Catalysed by purine-nucleoside phosphorylase: deoD.
* Chloroxanthin <=> 3,4-Dihydrospheroidene. Chloroxanthin + S-Adenosyl-L-methionine <=> 3,4-Dihydrospheroidene + S-Adenosyl-L-homocysteine (R07533, EC 2.1.1.210). Catalysed by demethylspheroidene O-methyltransferase: SS37A_11880.
* Demethylspheroidene <=> Spheroidene. Demethylspheroidene + S-Adenosyl-L-methionine <=> Spheroidene + S-Adenosyl-L-homocysteine (R07535, EC 2.1.1.210). Catalysed by demethylspheroidene O-methyltransferase: SS37A_11880.
* Dimethylallyl diphosphate <=> tRNA containing 6-isopentenyladenosine. Dimethylallyl diphosphate + tRNA adenine <=> Diphosphate + tRNA containing 6-isopentenyladenosine (R01122, EC 2.5.1.75). Catalysed by tRNA dimethylallyltransferase: miaA (SS37A_22550).
* 3-Methyl-2-oxobutanoic acid <=> [Dihydrolipoyllysine-residue (2-methylpropanoyl)transferase] S-(2-methylpropanoyl)dihydrolipoyllysine. 3-Methyl-2-oxobutanoic acid + Enzyme N6-(lipoyl)lysine <=> [Dihydrolipoyllysine-residue (2-methylpropanoyl)transferase] S-(2-methylpropanoyl)dihydrolipoyllysine + CO2 (R01701, EC 1.2.4.4). Catalysed by 2-oxoisovalerate dehydrogenase E1 component subunit alpha: SS37A_31310; 2-oxoisovalerate dehydrogenase E1 component subunit beta: SS37A_31320.
* 2-Oxobutanoate <=> 2-(alpha-Hydroxypropyl)thiamine diphosphate. 2-Oxobutanoate + Thiamin diphosphate <=> 2-(alpha-Hydroxypropyl)thiamine diphosphate + CO2 (R10996, EC 1.2.4.4). Catalysed by 2-oxoisovalerate dehydrogenase E1 component subunit alpha: SS37A_31310; 2-oxoisovalerate dehydrogenase E1 component subunit beta: SS37A_31320.
* 2-(alpha-Hydroxypropyl)thiamine diphosphate <=> Enzyme N6-(S-propyldihydrolipoyl)lysine. 2-(alpha-Hydroxypropyl)thiamine diphosphate + Enzyme N6-(lipoyl)lysine <=> Enzyme N6-(S-propyldihydrolipoyl)lysine + Thiamin diphosphate (R10997, EC 1.2.4.4). Catalysed by 2-oxoisovalerate dehydrogenase E1 component subunit alpha: SS37A_31310; 2-oxoisovalerate dehydrogenase E1 component subunit beta: SS37A_31320.
* (S)-3-Methyl-2-oxopentanoic acid <=> [Dihydrolipoyllysine-residue (2-methylpropanoyl)transferase] S-(2-methylbutanoyl)dihydrolipoyllysine. (S)-3-Methyl-2-oxopentanoic acid + Enzyme N6-(lipoyl)lysine <=> [Dihydrolipoyllysine-residue (2-methylpropanoyl)transferase] S-(2-methylbutanoyl)dihydrolipoyllysine + CO2 (R04225, EC 1.2.4.4). Catalysed by 2-oxoisovalerate dehydrogenase E1 component subunit alpha: SS37A_31310; 2-oxoisovalerate dehydrogenase E1 component subunit beta: SS37A_31320.
* (S)-2-Methylbutanoyl-CoA <=> [Dihydrolipoyllysine-residue (2-methylpropanoyl)transferase] S-(2-methylbutanoyl)dihydrolipoyllysine. (S)-2-Methylbutanoyl-CoA + Enzyme N6-(dihydrolipoyl)lysine <=> CoA + [Dihydrolipoyllysine-residue (2-methylpropanoyl)transferase] S-(2-methylbutanoyl)dihydrolipoyllysine (R03174, EC 2.3.1.168). Catalysed by 2-oxoisovalerate dehydrogenase E2 component (dihydrolipoyl transacylase): SS37A_31330.
* D-Fructose <=> D-Fructose 6-phosphate. ATP + D-Fructose <=> ADP + D-Fructose 6-phosphate (R00760, EC 2.7.1.4). Catalysed by fructokinase: SS37A_12200.
* D-Fructose 1-phosphate <=> Glycerone phosphate. D-Fructose 1-phosphate <=> Glycerone phosphate + D-Glyceraldehyde (R02568, EC 4.1.2.13). Catalysed by fructose-bisphosphate aldolase, class II: cfxB.
* D-Mannose <=> D-Mannose 6-phosphate. Protein N(pi)-phospho-L-histidine + D-Mannose <=> Protein histidine + D-Mannose 6-phosphate (R02630, EC 2.7.1.191). Catalysed by mannose PTS system EIIA component: SS37A_33430.
* CTP <=> CMP. CTP + H2O <=> CMP + Diphosphate (R00515, EC 3.6.1.9, 3.6.1.-). Catalysed by nucleoside triphosphate diphosphatase: mazG; nucleoside triphosphate pyrophosphatase: SS37A_02060, SS37A_21910.
* CMP <=> Cytidine. CMP + H2O <=> Cytidine + Orthophosphate (R00511, EC 3.1.3.5). Catalysed by 5'-nucleotidase: SS37A_15440; 5'/3'-nucleotidase: surE.
* Uracil <=> Cytosine. Cytosine + H2O <=> Uracil + Ammonia (R00974, EC 3.5.4.1). Catalysed by cytosine/creatinine deaminase: SS37A_21750.
* CDP <=> CMP. ATP + CMP <=> ADP + CDP (R00512, EC 2.7.4.25). Catalysed by CMP/dCMP kinase: cmk (SS37A_27200).
* dCTP <=> dUTP. dCTP + H2O <=> dUTP + Ammonia (R02325, EC 3.5.4.13). Catalysed by dCTP deaminase: SS37A_27250.
* dUDP <=> dUMP. ATP + dUMP <=> ADP + dUDP (R02098, EC 2.7.4.9). Catalysed by dTMP kinase: tmk.
* L-Lysine <=> (3S)-3,6-Diaminohexanoate (R00461, EC 5.4.3.2). Catalysed by lysine 2,3-aminomutase: SS37A_23520.
* L-Serine <=> 5,10-Methylenetetrahydromethanopterin. L-Serine + 5,6,7,8-Tetrahydromethanopterin <=> 5,10-Methylenetetrahydromethanopterin + Glycine + H2O (R09099, EC 2.1.2.1). Catalysed by glycine hydroxymethyltransferase: glyA_1, glyA_2.
* N-Acetyl-D-glucosamine <=> N-Acetyl-alpha-D-glucosamine 1-phosphate. N-Acetyl-D-glucosamine + ATP <=> N-Acetyl-alpha-D-glucosamine 1-phosphate + ADP (R08968, EC 2.7.1.162, 2.7.1.-). Catalysed by N-acetylmuramate 1-kinase: SS37A_23910.
* Chitobiose <=> N-Acetyl-D-glucosamine. Chitobiose + H2O <=> 2 N-Acetyl-D-glucosamine (R00022, EC 3.2.1.52). Catalysed by beta-N-acetylhexosaminidase: SS37A_16110.
* Uroporphyrinogen I <=> Coproporphyrinogen I. Uroporphyrinogen I <=> Coproporphyrinogen I + 4 CO2 (R04972, EC 4.1.1.37). Catalysed by uroporphyrinogen decarboxylase: hemE.
* Heme <=> Heme O. Heme + H2O + trans,trans-Farnesyl diphosphate <=> Heme O + Diphosphate (R07411, EC 2.5.1.141). Catalysed by heme o synthase: ctaB (SS37A_08020).
* Heme O <=> Heme A. Heme O + H2O + 2 Acceptor <=> Heme A + 2 Reduced acceptor (R07412, EC 1.17.99.9). Catalysed by heme a synthase: ctaA (SS37A_17390).
* Hydroxyproline <=> L-1-Pyrroline-3-hydroxy-5-carboxylate. Hydroxyproline + NAD+ <=> L-1-Pyrroline-3-hydroxy-5-carboxylate + NADH + H+ (R03291, EC 1.5.1.2). Catalysed by pyrroline-5-carboxylate reductase: proC.
* Hydroxyproline <=> L-1-Pyrroline-3-hydroxy-5-carboxylate. Hydroxyproline + NADP+ <=> L-1-Pyrroline-3-hydroxy-5-carboxylate + NADPH + H+ (R03293, EC 1.5.1.2). Catalysed by pyrroline-5-carboxylate reductase: proC.
* alpha-D-Ribose 1-phosphate <=> D-Ribose 5-phosphate (R01057, EC 5.4.2.2). Catalysed by phosphoglucomutase: SS37A_25320; phosphomannomutase / phosphoglucomutase: SS37A_13390.
* UMP <=> UTP. UTP + H2O <=> UMP + Diphosphate (R00662, EC 3.6.1.9, 3.6.1.-). Catalysed by nucleoside triphosphate diphosphatase: mazG; nucleoside triphosphate pyrophosphatase: SS37A_02060, SS37A_21910.
* UMP <=> Uridine. UMP + H2O <=> Uridine + Orthophosphate (R00963, EC 3.1.3.5). Catalysed by 5'-nucleotidase: SS37A_15440; 5'/3'-nucleotidase: surE.
* Thiamin diphosphate <=> Thiamin triphosphate. Thiamin diphosphate + ADP <=> Thiamin triphosphate + AMP (R11319, EC 2.7.4.3). Catalysed by adenylate kinase: SS37A_30680, adk.
* 1-Phosphatidyl-D-myo-inositol <=> Inositol 1-phosphate. 1-Phosphatidyl-D-myo-inositol + H2O <=> Inositol 1-phosphate + 1,2-Diacyl-sn-glycerol (R03332, EC 3.1.4.3). Catalysed by phospholipase C: plcN (SS37A_28670).
* Inositol 1-phosphate <=> myo-Inositol. Inositol 1-phosphate + H2O <=> myo-Inositol + Orthophosphate (R01185, EC 3.1.3.25). Catalysed by myo-inositol-1(or 4)-monophosphatase: SS37A_18240, SS37A_28730.
* 2-Polyprenyl-6-methoxyphenol <=> 2-Polyprenyl-6-methoxy-1,4-benzoquinone. 2-Polyprenyl-6-methoxyphenol + Oxygen <=> 2-Polyprenyl-6-methoxy-1,4-benzoquinone + H2O (R08773, EC 1.14.13.-). Catalysed by 2-octaprenyl-6-methoxyphenol hydroxylase: ubiH.
* 2-Polyprenyl-6-methoxy-1,4-benzoquinone <=> 2-Polyprenyl-3-methyl-6-methoxy-1,4-benzoquinone. 2-Polyprenyl-6-methoxy-1,4-benzoquinone + S-Adenosyl-L-methionine <=> 2-Polyprenyl-3-methyl-6-methoxy-1,4-benzoquinone + S-Adenosyl-L-homocysteine (R08774). Catalysed by demethylmenaquinone methyltransferase / 2-methoxy-6-polyprenyl-1,4-benzoquinol methylase: ubiE.
* Links Ubiquinol and Ubiquinone. 2 Ubiquinol + Oxygen + 4 H+ <=> 2 Ubiquinone + 2 H2O + 4 H+ (R11325, EC 7.1.1.7). Catalysed by cytochrome bd ubiquinol oxidase subunit I: cydA_1 (SS37A_02910), cydA_2 (SS37A_34280), cioA (SS37A_37320); cytochrome bd ubiquinol oxidase subunit II: cydB_1 (SS37A_02920), cydB_2 (SS37A_34290), cioB (SS37A_37310).
* meso-2,6-Diaminoheptanedioate <=> UDP-N-acetylmuramoyl-L-alanyl-gamma-D-glutamyl-meso-2,6-diaminopimelate. ATP + UDP-N-acetylmuramoyl-L-alanyl-D-glutamate + meso-2,6-Diaminoheptanedioate <=> ADP + Orthophosphate + UDP-N-acetylmuramoyl-L-alanyl-gamma-D-glutamyl-meso-2,6-diaminopimelate (R02788, EC 6.3.2.13). Catalysed by UDP-N-acetylmuramoyl-L-alanyl-D-glutamate--2,6-diaminopimelate ligase: murE (SS37A_27790).
* UDP-N-acetylmuramoyl-L-alanyl-gamma-D-glutamyl-meso-2,6-diaminopimelate <=> UDP-N-acetylmuramoyl-L-alanyl-D-glutamyl-6-carboxy-L-lysyl-D-alanyl-D-alanine. ATP + UDP-N-acetylmuramoyl-L-alanyl-gamma-D-glutamyl-meso-2,6-diaminopimelate + D-Alanyl-D-alanine <=> ADP + Orthophosphate + UDP-N-acetylmuramoyl-L-alanyl-D-glutamyl-6-carboxy-L-lysyl-D-alanyl-D-alanine (R04617, EC 6.3.2.10). Catalysed by UDP-N-acetylmuramoyl-tripeptide--D-alanyl-D-alanine ligase: murF (SS37A_27780).
* UDP-N-acetylmuramoyl-L-alanyl-D-glutamyl-6-carboxy-L-lysyl-D-alanyl-D-alanine <=> Undecaprenyl-diphospho-N-acetylmuramoyl-L-alanyl-D-glutamyl-meso-2,6-diaminopimeloyl-D-alanyl-D-alanine. UDP-N-acetylmuramoyl-L-alanyl-D-glutamyl-6-carboxy-L-lysyl-D-alanyl-D-alanine + di-trans,poly-cis-Undecaprenyl phosphate <=> UMP + Undecaprenyl-diphospho-N-acetylmuramoyl-L-alanyl-D-glutamyl-meso-2,6-diaminopimeloyl-D-alanyl-D-alanine (R05630, EC 2.7.8.13). Catalysed by phospho-N-acetylmuramoyl-pentapeptide-transferase: mraY (SS37A_27770).
* Undecaprenyl-diphospho-N-acetylmuramoyl-L-alanyl-D-glutamyl-meso-2,6-diaminopimeloyl-D-alanyl-D-alanine <=> Undecaprenyl-diphospho-N-acetylmuramoyl-(N-acetylglucosamine)-L-alanyl-D-glutamyl-meso-2,6-diaminopimeloyl-D-alanyl-D-alanine. Undecaprenyl-diphospho-N-acetylmuramoyl-L-alanyl-D-glutamyl-meso-2,6-diaminopimeloyl-D-alanyl-D-alanine + UDP-N-acetyl-alpha-D-glucosamine <=> Undecaprenyl-diphospho-N-acetylmuramoyl-(N-acetylglucosamine)-L-alanyl-D-glutamyl-meso-2,6-diaminopimeloyl-D-alanyl-D-alanine + UDP (R05032, EC 2.4.1.227). Catalysed by UDP-N-acetylglucosamine--N-acetylmuramyl-(pentapeptide) pyrophosphoryl-undecaprenol N-acetylglucosamine transferase: murG (SS37A_27740).
* UDP-glucose <=> D-Glucose 1-phosphate. UDP-glucose + H2O <=> UMP + D-Glucose 1-phosphate (R00287, EC 3.6.1.9). Catalysed by nucleoside triphosphate diphosphatase: mazG.
* Cellulose <=> Cellodextrin. Cellulose + H2O <=> Cellulose + Cellodextrin (R11307, EC 3.2.1.4). Catalysed by endoglucanase: SS37A_22340, egl (SS37A_25910).
* Cellodextrin <=> Cellobiose (R11308, EC 3.2.1.4). Catalysed by endoglucanase: SS37A_22340, egl.
* O-Succinyl-L-homoserine <=> L-Homocysteine. O-Succinyl-L-homoserine + Hydrogen sulfide <=> L-Homocysteine + Succinate (R01288, EC 2.5.1.-). Catalysed by O-succinylhomoserine sulfhydrylase: metZ (SS37A_27260).
* (Indol-3-yl)acetamide <=> Indole-3-acetate. (Indol-3-yl)acetamide + H2O <=> Indole-3-acetate + Ammonia (R03096, EC 3.5.1.4). Catalysed by amidase: SS37A_13150.
* 3-Indoleacetonitrile <=> Indole-3-acetate. 3-Indoleacetonitrile + 2 H2O <=> Indole-3-acetate + Ammonia (R03093, EC 3.5.5.1). Catalysed by nitrilase: SS37A_37470.
* L-Formylkynurenine <=> Formylanthranilate. L-Formylkynurenine + H2O <=> Formylanthranilate + L-Alanine (R03936, EC 3.7.1.3). Catalysed by kynureninase: kynU.
* Anthranilate <=> L-Kynurenine. L-Kynurenine + H2O <=> Anthranilate + L-Alanine (R00987, EC 3.7.1.3). Catalysed by kynureninase: kynU.
* Nicotinate D-ribonucleotide <=> Deamino-NAD+. Deamino-NAD+ + H2O <=> AMP + Nicotinate D-ribonucleotide (R03004, EC 3.6.1.9). Catalysed by nucleoside triphosphate diphosphatase: mazG.
* Nicotinate D-ribonucleotide <=> Nicotinate D-ribonucleoside. Nicotinate D-ribonucleotide + H2O <=> Nicotinate D-ribonucleoside + Orthophosphate (R03346, EC 3.1.3.5). Catalysed by 5'-nucleotidase: SS37A_15440; 5'/3'-nucleotidase: surE.
* Nicotinate D-ribonucleoside <=> Nicotinate. Nicotinate D-ribonucleoside + Orthophosphate <=> Nicotinate + alpha-D-Ribose 1-phosphate + H+ (R02295, EC 2.4.2.1). Catalysed by purine-nucleoside phosphorylase: deoD.
* NAD+ <=> NADP+. ATP + NAD+ <=> ADP + NADP+ (R00104, EC 2.7.1.23). Catalysed by NAD+ kinase: nadK (SS37A_12210).
* NAD+ <=> NADP+. NADPH + NAD+ + H+ <=> NADP+ + NADH + H+ (R13176, EC 7.1.1.1). Catalysed by proton-translocating NAD(P)+ transhydrogenase subunit alpha: pntAb (SS37A_34960), pntA (SS37A_34970); proton-translocating NAD(P)+ transhydrogenase subunit beta: SS37A_34950.
